One subsystem of coculture (iGEM-IISERP/Dry-Lab-2021), a genome-scale metabolic model of Escherichia coli str. K-12 substr. MG1655: 8 reactions and 10 genes.

1. Inorganic diphosphatase
   Diphosphate + H2O → H+ + 2 Phosphate  (cytosol)
   Genes: umpG or ppx or ppa

2. Isocitrate lyase
   Isocitrate → Glyoxylate + Succinate  (cytosol)
   Genes: aceA

3. Malate synthase
   Acetyl-CoA + Glyoxylate + H2O → H+ + L-Malate + CoA  (cytosol)
   Genes: aceB or glcB

4. Malic enzyme (NAD)
   NAD+ + L-Malate → Pyruvate + NADH + CO2  (cytosol)
   Genes: maeA

5. Malic enzyme (NADP)
   L-Malate + NADP+ → NADPH + Pyruvate + CO2  (cytosol)
   Genes: maeB

6. Inorganic triphosphatase
   Inorganic triphosphate + H2O → H+ + Phosphate + Diphosphate  (cytosol)
   Genes: ppx or umpG

7. Phosphoenolpyruvate carboxykinase
   ATP + Oxaloacetate → Phosphoenolpyruvate + ADP + CO2  (cytosol)
   Genes: pck

8. Phosphoenolpyruvate carboxylase
   Phosphoenolpyruvate + H2O + CO2 → H+ + Phosphate + Oxaloacetate  (cytosol)
   Genes: ppc

Genes: umpG, ppx, ppa, pck, maeA, aceA, ppc, aceB, glcB, maeB

Subsystem: Anaplerotic Reactions